# Cardiolipin Biosynthesis CL(i-12:0/a-25:0/i-14:0/i-15:0) (SMP0050890, PW051798)

Organism: Homo sapiens
Category: Disease

## Description
Cardiolipin (CL) is an important component of the inner mitochondrial membrane where it constitutes about 20% of the total lipid composition. It is essential for the optimal function of numerous enzymes that are involved in mitochondrial energy metabolism. (Wikipedia) Cardiolipin biosynthesis occurs mainly in the mitochondria, but there also exists an alternative synthesis route for CDP-diacylglycerol that takes place in the endoplasmic reticulum. This second route may supplement this pathway. All membrane-localized enzymes are coloured dark green in the image. First, dihydroxyacetone phosphate (or glycerone phosphate) from glycolysis is used by the cytosolic enzyme glycerol-3-phosphate dehydrogenase [NAD(+)] to synthesize sn-glycerol 3-phosphate. Second, the mitochondrial outer membrane enzyme glycerol-3-phosphate acyltransferase esterifies an acyl-group to the sn-1 position of sn-glycerol 3-phosphate to form 1-acyl-sn-glycerol 3-phosphate (lysophosphatidic acid or LPA). Third, the enzyme 1-acyl-sn-glycerol-3-phosphate acyltransferase converts LPA into phosphatidic acid (PA or 1,2-diacyl-sn-glycerol 3-phosphate) by esterifying an acyl-group to the sn-2 position of the glycerol backbone. PA is then transferred to the inner mitochondrial membrane to continue cardiolipin synthesis. Fourth, magnesium-dependent phosphatidate cytidylyltransferase catalyzes the conversion of PA into CDP-diacylglycerol. Fifth, CDP-diacylglycerol--glycerol-3-phosphate 3-phosphatidyltransferase synthesizes phosphatidylglycerophosphate (PGP). Sixth, phosphatidylglycerophosphatase and protein-tyrosine phosphatase dephosphorylates PGP to form phosphatidylglycerol (PG). Last, cardiolipin synthase catalyzes the synthesis of cardiolipin by transferring a phosphatidyl group from a second CDP-diacylglycerol to PG. It requires a divalent metal cation cofactor. Newly synthesized cardiolipins undergo remodeling, a process carried out by the enzyme tafazzin. A mutated tafazzin gene disrupts this post-synthetic remodeling and causes Barth syndrome (BTHS), an X-linked human disease (PMID: 16973164). BTHS patients seem to lack acyl specificity and consequently, many potential cardiolipin species can exist (PMID: 16226238).

## Reactions and transport
1. NADH + Dihydroxyacetone phosphate + Hydrogen Ion => NAD + Glycerol 3-phosphate; catalyst: Glycerol-3-phosphate dehydrogenase [NAD(+)], cytoplasmic (GPD1)
2. Isododecanoyl-CoA + Glycerol 3-phosphate => Coenzyme A + LPA(i-12:0/0:0); catalyst: Glycerol-3-phosphate acyltransferase 1, mitochondrial (GPAM)
3. LPA(i-12:0/0:0) + Anteisopentacosanoyl-CoA => Coenzyme A + PA(i-12:0/a-25:0); catalyst: 1-acyl-sn-glycerol-3-phosphate acyltransferase epsilon (AGPAT5)
4. PA(i-12:0/a-25:0) + Cytidine triphosphate => CDP-DG(i-12:0/a-25:0) + Pyrophosphate; catalyst: Phosphatidate cytidylyltransferase 2 (CDS2); EC 2.7.7.41
5. CDP-DG(i-12:0/a-25:0) + Glycerol 3-phosphate => Cytidine monophosphate + PGP(i-12:0/a-25:0); catalyst: CDP-diacylglycerol--glycerol-3-phosphate 3-phosphatidyltransferase, mitochondrial (PGS1); EC 2.7.8.5
6. Water + PGP(i-12:0/a-25:0) => PG(i-12:0/a-25:0) + Phosphate; catalyst: Phosphatidylglycerophosphatase and protein-tyrosine phosphatase 1 (PTPMT1)
7. PG(i-12:0/a-25:0) + CDP-DG(i-14:0/i-15:0) => Cytidine monophosphate + CL(i-12:0/a-25:0/i-14:0/i-15:0); catalyst: Cardiolipin synthase (CRLS1)

## Linked pathways
Glycolysis via Dihydroxyacetone phosphate

## Proteins
Phosphatidate cytidylyltransferase 2 (CDS2, O95674); Cardiolipin synthase (CRLS1, Q9UJA2); CDP-diacylglycerol--glycerol-3-phosphate 3-phosphatidyltransferase, mitochondrial (PGS1, Q32NB8); Glycerol-3-phosphate acyltransferase 1, mitochondrial (GPAM, Q9HCL2); Glycerol-3-phosphate dehydrogenase [NAD(+)], cytoplasmic (GPD1, P21695); Phosphatidylglycerophosphatase and protein-tyrosine phosphatase 1 (PTPMT1, Q8WUK0); 1-acyl-sn-glycerol-3-phosphate acyltransferase epsilon (AGPAT5, Q9NUQ2)

## Metabolites
Anteisopentacosanoyl-CoA; CDP-DG(i-12:0/a-25:0); CDP-DG(i-14:0/i-15:0); CL(i-12:0/a-25:0/i-14:0/i-15:0); Coenzyme A; Cytidine monophosphate; Cytidine triphosphate; Dihydroxyacetone phosphate; Glycerol 3-phosphate; Hydrogen Ion; Isododecanoyl-CoA; LPA(i-12:0/0:0); NAD; NADH; PA(i-12:0/a-25:0); PG(i-12:0/a-25:0); PGP(i-12:0/a-25:0); Phosphate; Pyrophosphate; Water

## References
PMID 16678169, PMID 21173190, PMID 22409430, PMID 18238778, PMID 16460752, PMID 24549054, PMID 7772607, PMID 14702039, PMID 17974005